Pathway: Fatty acid biosynthesis - Psychrobacter sp. PAMC27889
KEGG pathway psyp00061
Organism: Psychrobacter sp. PAMC27889 (Prokaryotes > Bacteria > other Gammaproteobacteria > Psychrobacter)
Genes are placed on KEGG's reference pathway by orthology. The organism may not use every step.
Class: Metabolism > Lipid metabolism

Fatty acid biosynthesis, elongation (module M00083, complete in this genome)
1) Acetyl-[acyl-carrier protein] + Malonyl-[acyl-carrier protein] => Acetoacetyl-[acp]. Acetyl-[acyl-carrier protein] + Malonyl-[acyl-carrier protein] <=> Acetoacetyl-[acp] + CO2 + Acyl-carrier protein (R04355, EC 2.3.1.179, 2.3.1.41). Catalysed by 3-oxoacyl-[acyl-carrier-protein] synthase I: E5677_01235; 3-oxoacyl-[acyl-carrier-protein] synthase II: fabF (E5677_00800).
2) Acetoacetyl-[acp] <=> (3R)-3-Hydroxybutanoyl-[acyl-carrier protein]. (3R)-3-Hydroxybutanoyl-[acyl-carrier protein] + NADP+ <=> Acetoacetyl-[acp] + NADPH + H+ (R04533, EC 1.1.1.100). Catalysed by 3-oxoacyl-[acyl-carrier protein] reductase: fabG (E5677_10410), E5677_08235.
3) (3R)-3-Hydroxybutanoyl-[acyl-carrier protein] <=> But-2-enoyl-[acyl-carrier protein]. (3R)-3-Hydroxybutanoyl-[acyl-carrier protein] <=> But-2-enoyl-[acyl-carrier protein] + H2O (R04428, EC 4.2.1.59). Catalysed by 3-hydroxyacyl-[acyl-carrier-protein] dehydratase: fabZ (E5677_09345).
4) But-2-enoyl-[acyl-carrier protein] <=> Butyryl-[acp]. Butyryl-[acp] + NAD+ <=> But-2-enoyl-[acyl-carrier protein] + NADH + H+ (R04429, EC 1.3.1.9). Catalysed by enoyl-[acyl-carrier protein] reductase I: E5677_06270. Alternatively: Butyryl-[acp] + NADP+ <=> But-2-enoyl-[acyl-carrier protein] + NADPH + H+ (R04430, EC 1.3.1.10). Catalysed by enoyl-[acyl-carrier protein] reductase I: E5677_06270.
5) Butyryl-[acp] + Malonyl-[acyl-carrier protein] => 3-Oxohexanoyl-[acp]. Butyryl-[acp] + Malonyl-[acyl-carrier protein] <=> 3-Oxohexanoyl-[acp] + CO2 + Acyl-carrier protein (R04952, EC 2.3.1.179, 2.3.1.41). Catalysed by 3-oxoacyl-[acyl-carrier-protein] synthase I: E5677_01235; 3-oxoacyl-[acyl-carrier-protein] synthase II: fabF.
6) 3-Oxohexanoyl-[acp] <=> (3R)-3-Hydroxyhexanoyl-[acyl-carrier protein]. (3R)-3-Hydroxyhexanoyl-[acyl-carrier protein] + NADP+ <=> 3-Oxohexanoyl-[acp] + NADPH + H+ (R04953, EC 1.1.1.100). Catalysed by 3-oxoacyl-[acyl-carrier protein] reductase: fabG, E5677_08235.
7) (3R)-3-Hydroxyhexanoyl-[acyl-carrier protein] <=> trans-Hex-2-enoyl-[acp]. (3R)-3-Hydroxyhexanoyl-[acyl-carrier protein] <=> trans-Hex-2-enoyl-[acp] + H2O (R04954, EC 4.2.1.59). Catalysed by 3-hydroxyacyl-[acyl-carrier-protein] dehydratase: fabZ.
8) trans-Hex-2-enoyl-[acp] <=> Hexanoyl-[acp]. Hexanoyl-[acp] + NAD+ <=> trans-Hex-2-enoyl-[acp] + NADH + H+ (R04955, EC 1.3.1.9). Catalysed by enoyl-[acyl-carrier protein] reductase I: E5677_06270. Alternatively: Hexanoyl-[acp] + NADP+ <=> trans-Hex-2-enoyl-[acp] + NADPH + H+ (R04956, EC 1.3.1.10). Catalysed by enoyl-[acyl-carrier protein] reductase I: E5677_06270.
9) Hexanoyl-[acp] + Malonyl-[acyl-carrier protein] => 3-Oxooctanoyl-[acp]. Hexanoyl-[acp] + Malonyl-[acyl-carrier protein] <=> 3-Oxooctanoyl-[acp] + CO2 + Acyl-carrier protein (R04957, EC 2.3.1.179, 2.3.1.41). Catalysed by 3-oxoacyl-[acyl-carrier-protein] synthase I: E5677_01235; 3-oxoacyl-[acyl-carrier-protein] synthase II: fabF.
10) 3-Oxooctanoyl-[acp] <=> (3R)-3-Hydroxyoctanoyl-[acyl-carrier protein]. (3R)-3-Hydroxyoctanoyl-[acyl-carrier protein] + NADP+ <=> 3-Oxooctanoyl-[acp] + NADPH + H+ (R04536, EC 1.1.1.100). Catalysed by 3-oxoacyl-[acyl-carrier protein] reductase: fabG, E5677_08235.
11) (3R)-3-Hydroxyoctanoyl-[acyl-carrier protein] <=> trans-Oct-2-enoyl-[acp]. (3R)-3-Hydroxyoctanoyl-[acyl-carrier protein] <=> trans-Oct-2-enoyl-[acp] + H2O (R04537, EC 4.2.1.59). Catalysed by 3-hydroxyacyl-[acyl-carrier-protein] dehydratase: fabZ.
12) trans-Oct-2-enoyl-[acp] <=> Octanoyl-[acp]. Octanoyl-[acp] + NAD+ <=> trans-Oct-2-enoyl-[acp] + NADH + H+ (R04958, EC 1.3.1.9). Catalysed by enoyl-[acyl-carrier protein] reductase I: E5677_06270. Alternatively: Octanoyl-[acp] + NADP+ <=> trans-Oct-2-enoyl-[acp] + NADPH + H+ (R04959, EC 1.3.1.10). Catalysed by enoyl-[acyl-carrier protein] reductase I: E5677_06270.
13) Octanoyl-[acp] + Malonyl-[acyl-carrier protein] => 3-Oxodecanoyl-[acp]. Octanoyl-[acp] + Malonyl-[acyl-carrier protein] <=> 3-Oxodecanoyl-[acp] + CO2 + Acyl-carrier protein (R04960, EC 2.3.1.179, 2.3.1.41). Catalysed by 3-oxoacyl-[acyl-carrier-protein] synthase I: E5677_01235; 3-oxoacyl-[acyl-carrier-protein] synthase II: fabF.
14) 3-Oxodecanoyl-[acp] <=> (3R)-3-Hydroxydecanoyl-[acyl-carrier protein]. (3R)-3-Hydroxydecanoyl-[acyl-carrier protein] + NADP+ <=> 3-Oxodecanoyl-[acp] + NADPH (R04534, EC 1.1.1.100). Catalysed by 3-oxoacyl-[acyl-carrier protein] reductase: fabG, E5677_08235.
15) (3R)-3-Hydroxydecanoyl-[acyl-carrier protein] <=> trans-Dec-2-enoyl-[acp]. (3R)-3-Hydroxydecanoyl-[acyl-carrier protein] <=> trans-Dec-2-enoyl-[acp] + H2O (R04535, EC 4.2.1.59). Catalysed by 3-hydroxyacyl-[acyl-carrier-protein] dehydratase: fabZ.
16) trans-Dec-2-enoyl-[acp] <=> Decanoyl-[acp]. Decanoyl-[acp] + NAD+ <=> trans-Dec-2-enoyl-[acp] + NADH + H+ (R04961, EC 1.3.1.9). Catalysed by enoyl-[acyl-carrier protein] reductase I: E5677_06270. Alternatively: Decanoyl-[acp] + NADP+ <=> trans-Dec-2-enoyl-[acp] + NADPH + H+ (R04962, EC 1.3.1.10). Catalysed by enoyl-[acyl-carrier protein] reductase I: E5677_06270.
17) Decanoyl-[acp] + Malonyl-[acyl-carrier protein] => 3-Oxododecanoyl-[acp]. Decanoyl-[acp] + Malonyl-[acyl-carrier protein] <=> 3-Oxododecanoyl-[acp] + CO2 + Acyl-carrier protein (R04963, EC 2.3.1.179, 2.3.1.41). Catalysed by 3-oxoacyl-[acyl-carrier-protein] synthase I: E5677_01235; 3-oxoacyl-[acyl-carrier-protein] synthase II: fabF.
18) 3-Oxododecanoyl-[acp] <=> (3R)-3-Hydroxydodecanoyl-[acyl-carrier protein]. (3R)-3-Hydroxydodecanoyl-[acyl-carrier protein] + NADP+ <=> 3-Oxododecanoyl-[acp] + NADPH + H+ (R04964, EC 1.1.1.100). Catalysed by 3-oxoacyl-[acyl-carrier protein] reductase: fabG, E5677_08235.
19) (3R)-3-Hydroxydodecanoyl-[acyl-carrier protein] <=> trans-Dodec-2-enoyl-[acp]. (3R)-3-Hydroxydodecanoyl-[acyl-carrier protein] <=> trans-Dodec-2-enoyl-[acp] + H2O (R04965, EC 4.2.1.59). Catalysed by 3-hydroxyacyl-[acyl-carrier-protein] dehydratase: fabZ.
20) trans-Dodec-2-enoyl-[acp] <=> Dodecanoyl-[acyl-carrier protein]. Dodecanoyl-[acyl-carrier protein] + NAD+ <=> trans-Dodec-2-enoyl-[acp] + NADH + H+ (R04724, EC 1.3.1.9). Catalysed by enoyl-[acyl-carrier protein] reductase I: E5677_06270. Alternatively: Dodecanoyl-[acyl-carrier protein] + NADP+ <=> trans-Dodec-2-enoyl-[acp] + NADPH + H+ (R04725, EC 1.3.1.10). Catalysed by enoyl-[acyl-carrier protein] reductase I: E5677_06270.
21) Dodecanoyl-[acyl-carrier protein] + Malonyl-[acyl-carrier protein] => 3-Oxotetradecanoyl-[acp]. Dodecanoyl-[acyl-carrier protein] + Malonyl-[acyl-carrier protein] <=> 3-Oxotetradecanoyl-[acp] + CO2 + Acyl-carrier protein (R04726, EC 2.3.1.179, 2.3.1.41). Catalysed by 3-oxoacyl-[acyl-carrier-protein] synthase I: E5677_01235; 3-oxoacyl-[acyl-carrier-protein] synthase II: fabF.
22) 3-Oxotetradecanoyl-[acp] <=> (3R)-3-Hydroxytetradecanoyl-[acyl-carrier protein]. (3R)-3-Hydroxytetradecanoyl-[acyl-carrier protein] + NADP+ <=> 3-Oxotetradecanoyl-[acp] + NADPH + H+ (R04566, EC 1.1.1.100). Catalysed by 3-oxoacyl-[acyl-carrier protein] reductase: fabG, E5677_08235.
23) (3R)-3-Hydroxytetradecanoyl-[acyl-carrier protein] <=> trans-Tetradec-2-enoyl-[acp]. (3R)-3-Hydroxytetradecanoyl-[acyl-carrier protein] <=> trans-Tetradec-2-enoyl-[acp] + H2O (R04568, EC 4.2.1.59). Catalysed by 3-hydroxyacyl-[acyl-carrier-protein] dehydratase: fabZ.
24) trans-Tetradec-2-enoyl-[acp] <=> Tetradecanoyl-[acp]. Tetradecanoyl-[acp] + NAD+ <=> trans-Tetradec-2-enoyl-[acp] + NADH + H+ (R04966, EC 1.3.1.9). Catalysed by enoyl-[acyl-carrier protein] reductase I: E5677_06270. Alternatively: Tetradecanoyl-[acp] + NADP+ <=> trans-Tetradec-2-enoyl-[acp] + NADPH + H+ (R04967, EC 1.3.1.10). Catalysed by enoyl-[acyl-carrier protein] reductase I: E5677_06270.
25) Tetradecanoyl-[acp] + Malonyl-[acyl-carrier protein] => 3-Oxohexadecanoyl-[acp]. Tetradecanoyl-[acp] + Malonyl-[acyl-carrier protein] <=> 3-Oxohexadecanoyl-[acp] + CO2 + Acyl-carrier protein (R04968, EC 2.3.1.179, 2.3.1.41). Catalysed by 3-oxoacyl-[acyl-carrier-protein] synthase I: E5677_01235; 3-oxoacyl-[acyl-carrier-protein] synthase II: fabF.
26) 3-Oxohexadecanoyl-[acp] <=> (3R)-3-Hydroxypalmitoyl-[acyl-carrier protein]. (3R)-3-Hydroxypalmitoyl-[acyl-carrier protein] + NADP+ <=> 3-Oxohexadecanoyl-[acp] + NADPH + H+ (R04543, EC 1.1.1.100). Catalysed by 3-oxoacyl-[acyl-carrier protein] reductase: fabG, E5677_08235.
27) (3R)-3-Hydroxypalmitoyl-[acyl-carrier protein] <=> trans-Hexadec-2-enoyl-[acp]. (3R)-3-Hydroxypalmitoyl-[acyl-carrier protein] <=> trans-Hexadec-2-enoyl-[acp] + H2O (R04544, EC 4.2.1.59). Catalysed by 3-hydroxyacyl-[acyl-carrier-protein] dehydratase: fabZ.
28) trans-Hexadec-2-enoyl-[acp] <=> Hexadecanoyl-[acp]. Hexadecanoyl-[acp] + NAD+ <=> trans-Hexadec-2-enoyl-[acp] + NADH + H+ (R04969, EC 1.3.1.9). Catalysed by enoyl-[acyl-carrier protein] reductase I: E5677_06270. Alternatively: Hexadecanoyl-[acp] + NADP+ <=> trans-Hexadec-2-enoyl-[acp] + NADPH + H+ (R04970, EC 1.3.1.10). Catalysed by enoyl-[acyl-carrier protein] reductase I: E5677_06270.

Fatty acid biosynthesis, initiation (module M00082, partly present)
1) Acetyl-CoA <=> Malonyl-CoA. ATP + Acetyl-CoA + HCO3- <=> ADP + Orthophosphate + Malonyl-CoA (R00742, EC 6.4.1.2). Catalysed by acetyl-CoA carboxylase, biotin carboxylase subunit: accC (E5677_07095), accC (E5677_07780); acetyl-CoA carboxylase carboxyl transferase subunit alpha: E5677_12455; acetyl-CoA carboxylase carboxyl transferase subunit beta: E5677_10650; acetyl-CoA carboxylase biotin carboxyl carrier protein: E5677_07070, accB (E5677_07100), accB (E5677_07775).
2) Malonyl-CoA => Malonyl-[acyl-carrier protein]. Malonyl-CoA + Acyl-carrier protein <=> CoA + Malonyl-[acyl-carrier protein] (R01626, EC 2.3.1.39). Catalysed by [acyl-carrier-protein] S-malonyltransferase: mdcH (E5677_04960), fabD (E5677_10415).
3) From the substrate of step 1: Acetyl-CoA => Acetyl-[acyl-carrier protein]. Reaction R01624. No gene is listed for this step.
4) Acetyl-[acyl-carrier protein] + Malonyl-[acyl-carrier protein] => Acetoacetyl-[acp]. Reaction R04355 (E5677_01235, fabF), as in step 1 of module M00083.

Further reactions
Hexadecanoic acid => Palmitoyl-CoA. ATP + Hexadecanoic acid + CoA <=> AMP + Palmitoyl-CoA + Diphosphate (R01280, EC 6.2.1.3). Catalysed by long-chain-fatty-acid---CoA ligase: E5677_01420, E5677_01425, E5677_05395, E5677_07620.
Acyl-[acyl-carrier protein] + Malonyl-[acyl-carrier protein] => 3-Oxoacyl-[acyl-carrier protein]. Acyl-[acyl-carrier protein] + Malonyl-[acyl-carrier protein] <=> 3-Oxoacyl-[acyl-carrier protein] + CO2 + Acyl-carrier protein (R02768, EC 2.3.1.179, 2.3.1.41). Catalysed by 3-oxoacyl-[acyl-carrier-protein] synthase I: E5677_01235; 3-oxoacyl-[acyl-carrier-protein] synthase II: fabF.
3-Oxoacyl-[acyl-carrier protein] <=> (3R)-3-Hydroxyacyl-[acyl-carrier protein]. (3R)-3-Hydroxyacyl-[acyl-carrier protein] + NADP+ <=> 3-Oxoacyl-[acyl-carrier protein] + NADPH + H+ (R02767, EC 1.1.1.100). Catalysed by 3-oxoacyl-[acyl-carrier protein] reductase: fabG, E5677_08235.
(3R)-3-Hydroxyacyl-[acyl-carrier protein] <=> trans-2,3-Dehydroacyl-[acyl-carrier protein]. (3R)-3-Hydroxyacyl-[acyl-carrier protein] <=> trans-2,3-Dehydroacyl-[acyl-carrier protein] + H2O (R10208, EC 4.2.1.59). Catalysed by 3-hydroxyacyl-[acyl-carrier-protein] dehydratase: fabZ.
trans-2,3-Dehydroacyl-[acyl-carrier protein] <=> Acyl-[acyl-carrier protein]. Acyl-[acyl-carrier protein] + NAD+ <=> trans-2,3-Dehydroacyl-[acyl-carrier protein] + NADH + H+ (R01403, EC 1.3.1.9). Catalysed by enoyl-[acyl-carrier protein] reductase I: E5677_06270.
trans-2,3-Dehydroacyl-[acyl-carrier protein] <=> Acyl-[acyl-carrier protein]. Acyl-[acyl-carrier protein] + NADP+ <=> trans-2,3-Dehydroacyl-[acyl-carrier protein] + NADPH + H+ (R01404, EC 1.3.1.10). Catalysed by enoyl-[acyl-carrier protein] reductase I: E5677_06270.
Hexadecanoyl-[acp] + Malonyl-[acyl-carrier protein] => 3-Oxostearoyl-[acp]. Hexadecanoyl-[acp] + Malonyl-[acyl-carrier protein] <=> 3-Oxostearoyl-[acp] + Acyl-carrier protein + CO2 (R07762, EC 2.3.1.179, 2.3.1.41). Catalysed by 3-oxoacyl-[acyl-carrier-protein] synthase I: E5677_01235; 3-oxoacyl-[acyl-carrier-protein] synthase II: fabF.
3-Oxostearoyl-[acp] <=> (3R)-3-Hydroxyoctadecanoyl-[acyl-carrier protein]. 3-Oxostearoyl-[acp] + NADPH + H+ <=> (3R)-3-Hydroxyoctadecanoyl-[acyl-carrier protein] + NADP+ (R07763, EC 1.1.1.100). Catalysed by 3-oxoacyl-[acyl-carrier protein] reductase: fabG, E5677_08235.
(3R)-3-Hydroxyoctadecanoyl-[acyl-carrier protein] <=> (2E)-Octadecenoyl-[acp]. (3R)-3-Hydroxyoctadecanoyl-[acyl-carrier protein] <=> (2E)-Octadecenoyl-[acp] + H2O (R07764, EC 2.3.1.-, 4.2.1.-). Catalysed by 3-hydroxyacyl-[acyl-carrier-protein] dehydratase: fabZ.
(2E)-Octadecenoyl-[acp] <=> Octadecanoyl-[acyl-carrier protein]. (2E)-Octadecenoyl-[acp] + NADH + H+ <=> Octadecanoyl-[acyl-carrier protein] + NAD+ (R07765, EC 1.3.1.9). Catalysed by enoyl-[acyl-carrier protein] reductase I: E5677_06270.
Long-chain fatty acid => Long-chain acyl-CoA. ATP + Long-chain fatty acid + CoA <=> AMP + Diphosphate + Long-chain acyl-CoA (R00390, EC 6.2.1.3). Catalysed by long-chain-fatty-acid---CoA ligase: E5677_01420, E5677_01425, E5677_05395, E5677_07620.

Compounds on the reference map, across all species
Acetyl-CoA; Malonyl-CoA; Palmitoyl-CoA; Acyl-[acyl-carrier protein]; Acyl-carrier protein; Hexadecanoic acid; Malonate; Long-chain fatty acid; 3-Oxoacyl-[acyl-carrier protein]; trans-2,3-Dehydroacyl-[acyl-carrier protein]; (9Z)-Octadecenoic acid; Oleoyl-[acyl-carrier protein]; Malonyl-[acyl-carrier protein]; (3R)-3-Hydroxyacyl-[acyl-carrier protein]; Octadecanoic acid; Decanoic acid; Dodecanoic acid; Long-chain acyl-CoA; Acetyl-[acyl-carrier protein]; Octadecanoyl-[acyl-carrier protein]; cis-Dec-3-enoyl-[acp]; But-2-enoyl-[acyl-carrier protein]; (3R)-3-Hydroxybutanoyl-[acyl-carrier protein]; (3R)-3-Hydroxydecanoyl-[acyl-carrier protein]; (3R)-3-Hydroxyoctanoyl-[acyl-carrier protein]; (3R)-3-Hydroxypalmitoyl-[acyl-carrier protein]; (3R)-3-Hydroxytetradecanoyl-[acyl-carrier protein]; Dodecanoyl-[acyl-carrier protein]; Acetoacetyl-[acp]; Butyryl-[acp]; 3-Oxohexanoyl-[acp]; (3R)-3-Hydroxyhexanoyl-[acyl-carrier protein]; trans-Hex-2-enoyl-[acp]; Hexanoyl-[acp]; 3-Oxooctanoyl-[acp]; trans-Oct-2-enoyl-[acp]; Octanoyl-[acp]; 3-Oxodecanoyl-[acp]; trans-Dec-2-enoyl-[acp]; Decanoyl-[acp]; 3-Oxododecanoyl-[acp]; (3R)-3-Hydroxydodecanoyl-[acyl-carrier protein]; trans-Dodec-2-enoyl-[acp]; 3-Oxotetradecanoyl-[acp]; trans-Tetradec-2-enoyl-[acp]; Tetradecanoyl-[acp]; 3-Oxohexadecanoyl-[acp]; trans-Hexadec-2-enoyl-[acp]; Hexadecanoyl-[acp]; Octanoic acid; Tetradecanoic acid; (9Z)-Hexadecenoic acid; 3-Oxostearoyl-[acp]; (3R)-3-Hydroxyoctadecanoyl-[acyl-carrier protein]; (2E)-Octadecenoyl-[acp]; Hexadecenoyl-[acyl-carrier protein]; Long-chain acyl-[acyl-carrier protein]; n-7 Unsaturated acyl-[acyl-carrier protein]

Modules complete in this genome
beta-Oxidation, acyl-CoA synthesis (M00086)
Fatty acid biosynthesis, elongation (M00083)

Related pathways
Citrate cycle (TCA cycle); Fatty acid degradation; beta-Alanine metabolism; Glycerolipid metabolism; Glycerophospholipid metabolism; Pyruvate metabolism; Lipoic acid metabolism
